One subsystem of EMBL GEMs Lactobacillus reuteri DSM 20016, a genome-scale metabolic model of Lactobacillus reuteri DSM 20016: 4 reactions and 2 genes.
The model file names no subsystems; reactions are grouped by the subsystem or pathway that their identifiers have in BiGG, VMH, KEGG or MetaCyc, so a group may be only a fragment of its pathway.

- O2 + Catechol => 2-Hydroxymuconate semialdehyde in the cytosol. Catechol 2 3 dioxygenase (EC 1.13.11.2), no gene assigned.
- H2O + NAD+ + 2-Hydroxymuconate semialdehyde => 3 H+ + NADH + 2-Hydroxymuconate in the cytosol. 2 Hydroxymuconate semialdehyde (EC 1.2.1.85), no gene assigned.
- 2-Hydroxymuconate <=> 4-oxalocrotonate in the cytosol. 4 oxalocrotonate tautomerase (EC 5.3.2.6), encoded by WP_003663508.1.
- H+ + 4-oxalocrotonate => CO2 + 2-Oxopent-4-enoate in the cytosol. 4 oxalocrotonate decarboxylase, encoded by WP_003666062.1.

Subsystem: Aromatic Compounds Degradation, Toluene Pathway